Urea cycle in Salmonella enterica subsp enterica serovar Typhimurium str STm3
Subsystem of AGORA2 Salmonella enterica subsp enterica serovar Typhimurium str STm3, a genome-scale metabolic model of Salmonella enterica subsp enterica serovar Typhimurium str STm3, version 2.01. It holds 8 reactions and 20 genes.

1. N-acetylglutamate synthase, EC 2.3.1.1
   Acetyl-CoA + L-glutamate → N-acetyl-L-glutamate(2-) + Coenzyme A + proton  (cytosol)
   Genes: 1218145.3.2931_1.peg

2. Acetylornithine deacetylase, reversible, EC 3.5.1.14, 3.5.1.16
   N(2)-acetyl-L-ornithine + Water ⇌ Acetate + Ornithine  (cytosol)
   Genes: 1218145.3.1224_10.peg or 1218145.3.2716.peg or 1218145.3.3429_8.peg

3. Glycine Amidinotransferase, Cytosolic, EC 2.1.4.1
   L-arginine + Glycine ⇌ guanidinoacetic acid + Ornithine  (cytosol)
   Genes: WP_000130175.1 or B573_RS36050 or B573_RS36885 or B573_RS33615

4. ornithine carbamoyltransferase, EC 2.1.3.3
   Carbamoyl phosphate + Ornithine ⇌ L-citrulline + proton + hydrogenphosphate  (cytosol)
   Genes: 1218145.3.4470_21.peg or 1218145.3.4476_21.peg

5. Ornithine Decarboxylase, EC 4.1.1.17
   proton + Ornithine → Carbon dioxide + Putrescine  (cytosol)
   Genes: (WP_000839738.1 or B573_RS30900 or B573_RS34630 or WP_001292402.1) or (B573_RS39040 or WP_000056576.1 or WP_000132305.1 or B573_RS35125)

6. Spermidine Synthase, EC 2.5.1.16
   S-Adenosylmethioninamine + Putrescine → 5-Methylthioadenosine + proton + Spermidine  (cytosol)
   Genes: B573_RS32460

7. N-acetyl-g-glutamyl-phosphate reductase, EC 1.2.1.38
   2-acetamido-5-oxopentanoate + Nicotinamide adenine dinucleotide phosphate + hydrogenphosphate ⇌ N-acetyl-L-gamma-glutamyl phosphate(3-) + proton + Nicotinamide adenine dinucleotide phosphate - reduced  (cytosol)
   Genes: 1218145.3.4116.peg

8. L-Glutamate 5-Semialdehyde Dehydratase (Spontaneous)
   L-Glutamate 5-semialdehyde → 1-Pyrroline-5-carboxylate + Water + proton  (cytosol)